Pathway: Amino sugar and nucleotide sugar metabolism - Devosia sp. MC521
KEGG pathway devo00520
Organism: Devosia sp. MC521 (Prokaryotes > Bacteria > Alphaproteobacteria > Devosia)
Derived from the reference map by orthology, which does not show that the pathway is active here.
Class: Metabolism > Glycan biosynthesis and metabolism

UDP-MurNAc biosynthesis, Fru-6P => UDP-MurNAc (module M00995, complete in this genome)
1. D-Fructose 6-phosphate => D-Glucosamine 6-phosphate. L-Glutamine + D-Fructose 6-phosphate <=> L-Glutamate + D-Glucosamine 6-phosphate (R00768, EC 2.6.1.16). Catalysed by glutamine---fructose-6-phosphate transaminase (isomerizing): glmS (H4N61_09895).
2. D-Glucosamine 6-phosphate <=> alpha-D-Glucosamine 1-phosphate. alpha-D-Glucosamine 1-phosphate <=> D-Glucosamine 6-phosphate (R02060, EC 5.4.2.10). Catalysed by phosphoglucosamine mutase: H4N61_14600.
3. alpha-D-Glucosamine 1-phosphate => N-Acetyl-alpha-D-glucosamine 1-phosphate. Acetyl-CoA + alpha-D-Glucosamine 1-phosphate <=> CoA + N-Acetyl-alpha-D-glucosamine 1-phosphate (R05332, EC 2.3.1.157). Catalysed by bifunctional UDP-N-acetylglucosamine pyrophosphorylase / glucosamine-1-phosphate N-acetyltransferase: glmU (H4N61_09900).
4. N-Acetyl-alpha-D-glucosamine 1-phosphate => UDP-N-acetyl-alpha-D-glucosamine. UTP + N-Acetyl-alpha-D-glucosamine 1-phosphate <=> Diphosphate + UDP-N-acetyl-alpha-D-glucosamine (R00416, EC 2.7.7.23). Catalysed by bifunctional UDP-N-acetylglucosamine pyrophosphorylase / glucosamine-1-phosphate N-acetyltransferase: glmU.
5. UDP-N-acetyl-alpha-D-glucosamine => UDP-N-acetyl-3-(1-carboxyvinyl)-D-glucosamine. Phosphoenolpyruvate + UDP-N-acetyl-alpha-D-glucosamine <=> UDP-N-acetyl-3-(1-carboxyvinyl)-D-glucosamine + Orthophosphate (R00660, EC 2.5.1.7). Catalysed by UDP-N-acetylglucosamine 1-carboxyvinyltransferase: murA (H4N61_01790).
6. UDP-N-acetyl-3-(1-carboxyvinyl)-D-glucosamine => UDP-N-acetylmuramate. UDP-N-acetylmuramate + NAD+ <=> UDP-N-acetyl-3-(1-carboxyvinyl)-D-glucosamine + NADH + H+ (R03191, EC 1.3.1.98). Catalysed by UDP-N-acetylmuramate dehydrogenase: murB (H4N61_08415). Alternatively: UDP-N-acetylmuramate + NADP+ <=> UDP-N-acetyl-3-(1-carboxyvinyl)-D-glucosamine + NADPH + H+ (R03192, EC 1.3.1.98). Catalysed by UDP-N-acetylmuramate dehydrogenase: murB.

UDP-GlcA/GalA biosynthesis, UDP-Glc => UDP-GlcA => UDP-GalA (module M00999, complete in this genome)
1. UDP-glucose => UDP-glucuronate. UDP-glucose + H2O + 2 NAD+ <=> UDP-glucuronate + 2 NADH + 2 H+ (R00286, EC 1.1.1.22). Catalysed by UDPglucose 6-dehydrogenase: H4N61_03065, H4N61_10830.
2. UDP-glucuronate <=> UDP-D-galacturonate (R01385, EC 5.1.3.6). Catalysed by UDP-glucuronate 4-epimerase: H4N61_00630.

UDP-Galf biosynthesis, UDP-Glc => UDP-Galf (module M01004, complete in this genome)
1. UDP-glucose <=> UDP-alpha-D-galactose (R00291, EC 5.1.3.2). Catalysed by UDP-glucose 4-epimerase: galE (H4N61_17525).
2. UDP-alpha-D-galactose <=> UDP-alpha-D-galactofuranose (R00505, EC 5.4.99.9). Catalysed by UDP-galactopyranose mutase: glf (H4N61_10690).

UDP-Glc biosynthesis, Glc => UDP-Glc (module M00549, partly present)
1. alpha-D-Glucose => alpha-D-Glucose 6-phosphate. Reaction R01786 or R02189. No gene is listed for this step.
2. alpha-D-Glucose 6-phosphate <=> D-Glucose 1-phosphate. D-Glucose 1-phosphate <=> alpha-D-Glucose 6-phosphate (R00959, EC 5.4.2.2). Catalysed by phosphoglucomutase: H4N61_12130.
3. D-Glucose 1-phosphate <=> UDP-glucose. UTP + D-Glucose 1-phosphate <=> Diphosphate + UDP-glucose (R00289, EC 2.7.7.9). Catalysed by UTP--glucose-1-phosphate uridylyltransferase: galU (H4N61_17530).

UDP-MurNAc biosynthesis, anhMurNAc => UDP-MurNAc (module M00996, partly present)
1. 1,6-Anhydro-N-acetyl-beta-muramate => N-Acetylmuramic acid 6-phosphate. ATP + 1,6-Anhydro-N-acetyl-beta-muramate + H2O <=> ADP + N-Acetylmuramic acid 6-phosphate (R12755, EC 2.7.1.170). Catalysed by anhydro-N-acetylmuramic acid kinase: H4N61_14125.
2. N-Acetylmuramic acid 6-phosphate => N-Acetylmuramate. Reaction R11785. No gene is listed for this step.
3. N-Acetylmuramate => N-Acetylmuramic acid alpha-1-phosphate. Reaction R11024. No gene is listed for this step.
4. N-Acetylmuramic acid alpha-1-phosphate => UDP-N-acetylmuramate. N-Acetylmuramic acid alpha-1-phosphate + UTP <=> UDP-N-acetylmuramate + Diphosphate (R11025, EC 2.7.7.99). Catalysed by N-acetyl-alpha-D-muramate 1-phosphate uridylyltransferase: H4N61_17855.

GDP-Man biosynthesis, Man => GDP-Man (module M01015, partly present)
1. D-Mannose => D-Mannose 6-phosphate. Reaction R01326. No gene is listed for this step.
2. D-Mannose 6-phosphate <=> D-Mannose 1-phosphate (R01818, EC 5.4.2.8). Catalysed by phosphomannomutase: H4N61_10825.
3. D-Mannose 1-phosphate <=> GDP-mannose. GTP + D-Mannose 1-phosphate <=> Diphosphate + GDP-mannose (R00885, EC 2.7.7.13). Catalysed by mannose-1-phosphate guanylyltransferase: H4N61_10470.

Further reactions
- UDP-glucuronate => UDP-D-xylose. UDP-glucuronate <=> UDP-D-xylose + CO2 (R01384, EC 4.1.1.35). Catalysed by UDP-glucuronate decarboxylase: H4N61_13655.
- D-Glucosamine 6-phosphate => D-Fructose 6-phosphate. D-Glucosamine 6-phosphate + H2O <=> D-Fructose 6-phosphate + Ammonia (R00765, EC 3.5.99.6). Catalysed by glucosamine-6-phosphate deaminase: H4N61_03505.
- N-Acetyl-D-mannosamine 6-phosphate <=> N-Acetyl-D-glucosamine 6-phosphate. N-Acetyl-D-glucosamine 6-phosphate <=> N-Acetyl-D-mannosamine 6-phosphate (R02087, EC 5.1.3.9). Catalysed by N-acylglucosamine-6-phosphate 2-epimerase: H4N61_03435, H4N61_07565.
- N-Acetyl-D-glucosamine 6-phosphate => D-Glucosamine 6-phosphate. N-Acetyl-D-glucosamine 6-phosphate + H2O <=> D-Glucosamine 6-phosphate + Acetate (R02059, EC 3.5.1.25). Catalysed by N-acetylglucosamine-6-phosphate deacetylase: nagA (H4N61_05795).
- D-Glucosamine => D-Glucosamine 6-phosphate. ATP + D-Glucosamine <=> ADP + D-Glucosamine 6-phosphate (R01961, EC 2.7.1.8). Catalysed by glucosamine kinase: H4N61_02225.
- Chitobiose => N-Acetyl-D-glucosamine. Chitobiose + H2O <=> 2 N-Acetyl-D-glucosamine (R00022, EC 3.2.1.52). Catalysed by beta-N-acetylhexosaminidase: H4N61_03395, H4N61_11485, H4N61_17875.
- N-Acetylmuramic acid 6-phosphate <=> N-Acetyl-D-glucosamine 6-phosphate. (R)-Lactate + N-Acetyl-D-glucosamine 6-phosphate <=> N-Acetylmuramic acid 6-phosphate + H2O (R08555, EC 4.2.1.126). Catalysed by N-acetylmuramic acid 6-phosphate etherase: murQ (H4N61_03405), H4N61_05785.
- alpha-D-Glucose 6-phosphate <=> beta-D-Fructose 6-phosphate (R02740, EC 5.3.1.9). Catalysed by glucose-6-phosphate isomerase: pgi (H4N61_09930).
- alpha-D-Glucose 6-phosphate <=> D-Fructose 6-phosphate (R13199, EC 5.3.1.9). Catalysed by glucose-6-phosphate isomerase: pgi.
- D-Glucose 1-phosphate <=> ADP-glucose. ATP + D-Glucose 1-phosphate <=> Diphosphate + ADP-glucose (R00948, EC 2.7.7.27). Catalysed by glucose-1-phosphate adenylyltransferase: glgC (H4N61_12140).
- D-Glucose 1-phosphate => dTDP-glucose. dTTP + D-Glucose 1-phosphate <=> Diphosphate + dTDP-glucose (R02328, EC 2.7.7.24). Catalysed by glucose-1-phosphate thymidylyltransferase: rfbA (H4N61_00995).
- 1,4-beta-D-Xylan => D-Xylose. D-Xylose + 1,4-beta-D-Xylan <=> 1,4-beta-D-Xylan + H2O (R01433, EC 3.2.1.37). Catalysed by xylan 1,4-beta-xylosidase: H4N61_17610.
- UDP-L-arabinose <=> UDP-L-arabinofuranose (R09009, EC 5.4.99.9). Catalysed by UDP-galactopyranose mutase: glf.
- Arabinan => L-Arabinose. Arabinan + H2O <=> Arabinan + L-Arabinose (R01762, EC 3.2.1.55). Catalysed by alpha-L-arabinofuranosidase: H4N61_09765.
- D-Mannose => D-Mannose 6-phosphate. Protein N(pi)-phospho-L-histidine + D-Mannose <=> Protein histidine + D-Mannose 6-phosphate (R02630, EC 2.7.1.191). Catalysed by mannose PTS system EIIA component: H4N61_00780.
- GDP-mannose <=> GDP-L-galactose (R00889, EC 5.1.3.18). Catalysed by GDP-D-mannose 3', 5'-epimerase: H4N61_02790.
- GDP-mannose <=> GDP-L-gulose (R07672, EC 5.1.3.18). Catalysed by GDP-D-mannose 3', 5'-epimerase: H4N61_02790.

Modules complete in this genome
- UDP-GlcNAc biosynthesis, prokaryotes, Fru-6P => UDP-GlcNAc (M00909)
- UDP-MurNAc biosynthesis, Fru-6P => UDP-MurNAc (M00995)
- UDP-GlcA/GalA biosynthesis, UDP-Glc => UDP-GlcA => UDP-GalA (M00999)
- UDP-Galf biosynthesis, UDP-Glc => UDP-Galf (M01004)
